Streptomycin biosynthesis in Lactiplantibacillus plantarum
Subsystem of Lactobacillus plantarum strain BDGP2 (Tjmoutinho/Lactobacillus), a genome-scale metabolic model of Lactiplantibacillus plantarum. It holds 4 reactions and 5 genes.
The model file names no subsystems; reactions are grouped by the subsystem or pathway that their identifiers have in BiGG, VMH, KEGG or MetaCyc, so a group may be only a fragment of its pathway.

1. dTDPglucose 4,6-hydro-lyase, EC 4.2.1.46
   dTDPglucose → H2O + dTDP-4-oxo-6-deoxy-D-glucose  (cytosol)
   Genes: 1590_._549_._peg_._1444

2. 1D-myo-Inositol 3-phosphate phosphohydrolase, EC 3.1.3.25
   H2O + Inositol 3-phosphate → Phosphate + L-Inositol  (cytosol)
   Genes: 1590_._549_._peg_._572

3. ATP:streptomycin 6-phosphotransferase, EC 2.7.1.72
   ATP + Streptomycin ⇌ ADP + Streptomycin 6-phosphate  (cytosol)
   Genes: 1590_._549_._peg_._1318 or 1590_._549_._peg_._148

4. ATP:D-glucose 6-phosphotransferase, EC 2.7.1.1, 2.7.1.2
   ATP + D-Glucose ⇌ ADP + H+ + D-glucose-6-phosphate  (cytosol)
   Genes: 1590_._549_._peg_._1075